One subsystem of A_muciniphila (behzadk/ParaGEM), a genome-scale metabolic model of an organism or community that the file does not name: 8 reactions and 12 genes.
The model file names no subsystems; reactions are grouped by the subsystem or pathway that their identifiers have in BiGG, VMH, KEGG or MetaCyc, so a group may be only a fragment of its pathway.

1. Sulfate adenyltransferase, EC 2.7.7.4
   ATP + GTP + H2O + Sulfate → Adenosine 5'-phosphosulfate + GDP + Phosphate + Diphosphate  (cytosol)
   Genes: ACD04874_1 or (ACD05122_1 and ACD05123_1)

2. Adenylyl-sulfate kinase, EC 2.7.1.25
   Adenosine 5'-phosphosulfate + ATP → ADP + H+ + 3'-Phosphoadenylyl sulfate  (cytosol)
   Genes: ACD05236_1

3. Phosphoadenylyl-sulfate reductase (thioredoxin), EC 1.8.4.8
   3'-Phosphoadenylyl sulfate + Reduced thioredoxin → 2 H+ + Adenosine 3',5'-bisphosphate + Sulfite + Oxidized thioredoxin  (cytosol)
   Genes: ACD04528_1

4. 3',5'-bisphosphate nucleotidase, EC 3.1.3.7
   H2O + Adenosine 3',5'-bisphosphate → AMP + Phosphate  (cytosol)

5. Sulfite reductase  NADPH2, EC 1.8.1.2
   5 H+ + 3 NADPH + Sulfite → 3 H2O + Hydrogen sulfide + 3 NADP+  (cytosol)
   Genes: ACD05713_1

6. Cysteine synthase, EC 2.5.1.65
   O-Acetyl-L-serine + Hydrogen sulfide → Acetate + L-Cysteine + H+  (cytosol)
   Genes: ACD05125_1 or ACD05823_1 or ACD05824_1

7. Cysteine Desulfhydrase, EC 4.4.1.8
   L-Cysteine + H2O → Hydrogen sulfide + Ammonium + Pyruvate  (cytosol)
   Genes: ACD05806_1

8. Serine O-acetyltransferase, EC 2.3.1.30
   Acetyl-CoA + L-Serine ⇌ O-Acetyl-L-serine + CoA  (cytosol)
   Genes: ACD04365_1 or ACD05420_1

Genes: ACD05236_1, ACD05806_1, ACD05125_1, ACD05823_1, ACD05824_1, ACD04528_1, ACD04874_1, ACD05122_1, ACD05123_1, ACD04365_1, ACD05420_1, ACD05713_1

Subsystem: Cysteine Metabolism